Nitrotoluene degradation in Methylobacterium radiotolerans (strain ATCC 27329 / DSM 1819 / JCM 2831)
Subsystem of Path2Models BMID000000140767, a genome-scale metabolic model of Methylobacterium radiotolerans (strain ATCC 27329 / DSM 1819 / JCM 2831). It holds 4 reactions and 6 genes.
The model assigns no subsystems; reactions are grouped by the KEGG pathway of their KEGG reaction, so a group may be only a fragment of its pathway. Arrows are two-way because the pipeline did not curate directions.

1. R08034, EC 1.12.7.2, 1.12.99.6, 1.2.7.1, 1.2.7.4, 1.2.99.2, 2.1.1.245
   2,4-Diamino-6-nitrotoluene <=> 2,4-Diamino-6-hydroxylaminotoluene  (intracellular)
   Genes: MRAD2831_RS60755 [Mrad2831_5830] or MRAD2831_RS60760 [Mrad2831_5831] or MRAD2831_RS60765 [Mrad2831_5832] or MRAD2831_RS60875 [Mrad2831_5854] or MRAD2831_RS60880 [Mrad2831_5855]

2. R08042, EC 1.-.-.-
   H2O + 2-hydroxylamino-4,6-dinitrotoluene + 2 NAD(+) <=> 2 H(+) + 2 NADH(2-) + 2,4,6-trinitrotoluene  (intracellular)
   Genes: MRAD2831_RS58090 [Mrad2831_5285]

3. R08017, EC 1.-.-.-
   2 H(+) + 2 NADH(2-) + 2,4,6-trinitrotoluene <=> 4-hydroxylamino-2,6-dinitrotoluene + H2O + 2 NAD(+)  (intracellular)
   Genes: MRAD2831_RS58090 [Mrad2831_5285]

4. R08014, EC 1.-.-.-, 1.7.1.-
   2 H(+) + 2,4,6-trinitrotoluene + 2 NADPH <=> 4-hydroxylamino-2,6-dinitrotoluene + H2O + 2 NADP(+)  (intracellular)
   Genes: MRAD2831_RS58090 [Mrad2831_5285]